Thiamine metabolism in Enterobacter sp. 638
Subsystem of Enterobacter_3 (cgj-tang/MAMBO_MCMC_run), a genome-scale metabolic model of Enterobacter sp. 638. It holds 8 reactions and 7 genes.
The model file names no subsystems; reactions are grouped by the subsystem or pathway that their identifiers have in BiGG, VMH, KEGG or MetaCyc, so a group may be only a fragment of its pathway.

1. Thiamin hydrolase (rxn01537_c0), EC 3.5.99.2
   H2O + Thiamin => H+ + Toxopyrimidine + 4-Methyl-5--2-hydroxyethyl-thiazole  (cytosol_0)
   Genes: fig|399742.10.peg.1329

2. ATP:4-amino-5-hydroxymethyl-2-methylpyrimidine 5-phosphotransferase (rxn02484_c0), EC 2.7.1.49
   ATP + Toxopyrimidine <=> ADP + H+ + 4-Amino-5-phosphomethyl-2-methylpyrimidine  (cytosol_0)
   Genes: fig|399742.10.peg.2858

3. ATP:4-amino-2-methyl-5-phosphomethylpyrimidine phosphotransferase (rxn03108_c0), EC 2.7.4.7
   ATP + H+ + 4-Amino-5-phosphomethyl-2-methylpyrimidine <=> ADP + 4-Amino-2-methyl-5-diphosphomethylpyrimidine  (cytosol_0)
   Genes: fig|399742.10.peg.2858

4. 2 methyl 4 amino 5 hydroxymethylpyrimidine diphosphate 4 methyl 5 2 phosphoethyl thiazole 2 methyl 4 aminopyridine 5 methenyltransferase (rxn02305_c0), EC 2.5.1.3
   4-Methyl-5--2-phosphoethyl-thiazole + 4-Amino-2-methyl-5-diphosphomethylpyrimidine <=> PPi + Thiamine phosphate  (cytosol_0)
   Genes: fig|399742.10.peg.334

5. ATP:thiamin-phosphate phosphotransferase (rxn00438_c0), EC 2.7.4.16
   ATP + H+ + Thiamine phosphate <=> ADP + TPP  (cytosol_0)
   Genes: fig|399742.10.peg.1019

6. ATP:thiamine phosphotransferase (rxn01538_c0), EC 2.7.1.89
   ATP + Thiamin <=> ADP + H+ + Thiamine phosphate  (cytosol_0)
   Genes: fig|399742.10.peg.1761

7. ATP:4-methyl-5-(2-hydroxyethyl)-thiazole 2-phosphotransferase (rxn03075_c0), EC 2.7.1.50
   ATP + 4-Methyl-5--2-hydroxyethyl-thiazole <=> ADP + H+ + 4-Methyl-5--2-phosphoethyl-thiazole  (cytosol_0)
   Genes: fig|399742.10.peg.2859

8. 1-Deoxy-D-xylulose-5-phosphate pyruvate-lyase (carboxylating) (rxn03909_c0), EC 2.2.1.7
   Pyruvate + H+ + Glyceraldehyde3-phosphate => CO2 + 1-deoxy-D-xylulose5-phosphate  (cytosol_0)
   Genes: fig|399742.10.peg.1021